Path2Models BMID000000142793: genome-scale metabolic model of Propionibacterium acnes C1
Generated automatically from KEGG and MetaCyc with the SuBliMinaL Toolbox for the Path2Models project (PMID 24180668). The file also holds 855 placeholder transport steps without genes, one for each metabolite, which are not listed.

The model has 817 reactions, 1653 metabolites and 505 genes. Metabolites by compartment: intracellular 811, extracellular 809, biomass 33.
The model assigns no subsystems; reactions are grouped by the KEGG pathway of their KEGG reaction, so a group may be only a fragment of its pathway. Arrows are two-way because the pipeline did not curate directions.

Subsystems (reactions, genes):
- Purine metabolism: 80, 52
- Pyrimidine metabolism: 67, 44
- Porphyrin and chlorophyll metabolism: 39, 35
- Arginine and proline metabolism: 37, 26
- Glycolysis / Gluconeogenesis: 35, 41
- Fatty acid biosynthesis: 35, 9
- Amino sugar and nucleotide sugar metabolism: 29, 33
- Carbon fixation pathways in prokaryotes: 27, 43
- Alanine, aspartate and glutamate metabolism: 27, 24
- Pyruvate metabolism: 25, 32
- One carbon pool by folate: 24, 12
- Phenylalanine, tyrosine and tryptophan biosynthesis: 24, 15
- Citrate cycle (TCA cycle): 23, 28
- Starch and sucrose metabolism: 23, 22
- Glycine, serine and threonine metabolism: 22, 25
- Aminoacyl-tRNA biosynthesis: 22, 25
- Pentose phosphate pathway: 21, 25
- Folate biosynthesis: 21, 11
- Valine, leucine and isoleucine biosynthesis: 20, 7
- Methane metabolism: 19, 28
- Nitrogen metabolism: 18, 13
- Valine, leucine and isoleucine degradation: 17, 17
- Reactions with no subsystem: 17, 31
- Terpenoid backbone biosynthesis: 17, 12
- Carbon fixation in photosynthetic organisms: 16, 18
- Propanoate metabolism: 16, 14
- Glyoxylate and dicarboxylate metabolism: 16, 20
- Lysine biosynthesis: 14, 14
- Pantothenate and CoA biosynthesis: 14, 10
- Peptidoglycan biosynthesis: 14, 11
- Histidine metabolism: 14, 15
- Nicotinate and nicotinamide metabolism: 14, 10
- Galactose metabolism: 13, 19
- Pentose and glucuronate interconversions: 13, 12
- Tyrosine metabolism: 13, 5
- Biotin metabolism: 13, 9
- Fructose and mannose metabolism: 12, 18
- Ubiquinone and other terpenoid-quinone biosynthesis: 12, 10
- Cysteine and methionine metabolism: 12, 13
- Glycerophospholipid metabolism: 10, 13
- Inositol phosphate metabolism: 9, 7
- Phenylalanine metabolism: 9, 6
- Thiamine metabolism: 9, 9
- Riboflavin metabolism: 9, 5
- Vitamin B6 metabolism: 9, 6
- Fatty acid degradation: 8, 3
- Tryptophan metabolism: 8, 5
- Biosynthesis of unsaturated fatty acids: 7, 7
- Butanoate metabolism: 7, 16
- Fatty acid elongation: 7, 4
- Glutathione metabolism: 6, 7
- D-Glutamine and D-glutamate metabolism: 6, 9
- Ascorbate and aldarate metabolism: 5, 7
- Glycerolipid metabolism: 5, 6
- C5-Branched dibasic acid metabolism: 5, 7
- Selenocompound metabolism: 5, 3
- Streptomycin biosynthesis: 4, 4
- Dioxin degradation: 4, 1
- Lipoic acid metabolism: 4, 2
- Lysine degradation: 3, 3
- Aminobenzoate degradation: 3, 2
- Cyanoamino acid metabolism: 3, 3
- Glucosinolate biosynthesis: 3, 1
- Isoquinoline alkaloid biosynthesis: 3, 3
- beta-Alanine metabolism: 3, 2
- Glycosaminoglycan degradation: 3, 2
- Benzoate degradation: 2, 2
- Taurine and hypotaurine metabolism: 2, 6
- Sulfur metabolism: 2, 3
- Novobiocin biosynthesis: 2, 3
- Tropane, piperidine and pyridine alkaloid biosynthesis: 2, 2
- D-Alanine metabolism: 2, 3
- Xylene degradation: 2, 2
- Chloroalkane and chloroalkene degradation: 2, 1
- Limonene and pinene degradation: 2, 1
- Glycosphingolipid biosynthesis - ganglio series: 2, 1
- Biosynthesis of siderophore group nonribosomal peptides: 1, 2
- Caprolactam degradation: 1, 1
- Chlorocyclohexane and chlorobenzene degradation: 1, 1
- Benzoxazinoid biosynthesis: 1, 1
- Butirosin and neomycin biosynthesis: 1, 1
- Polyketide sugar unit biosynthesis: 1, 1
- Toluene degradation: 1, 1
- Tetracycline biosynthesis: 1, 1
- Aflatoxin biosynthesis: 1, 1
- Zeatin biosynthesis: 1, 1
- N-Glycan biosynthesis: 1, 1
- Ethylbenzene degradation: 1, 1
- Phosphonate and phosphinate metabolism: 1, 1
- Biosynthesis of ansamycins: 1, 1
- Geraniol degradation: 1, 1

Biomass reaction BIOMASS_REACTION: glycine + L-tyrosine zwitterion + L-aspartate(1-) + L-lysinium(1+) + L-threonine zwitterion + L-isoleucine zwitterion + L-leucine zwitterion + L-valine zwitterion + L-argininium(1+) + L-asparagine zwitterion + glutamate(1-) + L-glutamine zwitterion + L-proline + L-histidine zwitterion + L-alanine zwitterion + L-serine + L-cysteine zwitterion + L-methionine zwitterion + L-phenylalanine + L-tryptophan zwitterion + AMP + GMP(3-) + CMP + UMP(2-) + dAMP + dGMP(2-) + dCMP(2-) + dTMP + glycogen + ATP => ADP + phosphate + biomass